Porphyrin and chlorophyll metabolism in Lactiplantibacillus plantarum
Subsystem of Lactobacillus plantarum strain DSM 2601 (Tjmoutinho/Lactobacillus), a genome-scale metabolic model of Lactiplantibacillus plantarum. It holds 17 reactions and 4 genes.
The model file names no subsystems; reactions are grouped by the subsystem or pathway that their identifiers have in BiGG, VMH, KEGG or MetaCyc, so a group may be only a fragment of its pathway.

- ATP + L-Glutamate + tRNA-Glu -> PPi + AMP + H+ + L-Glutamyl-tRNA-Glu in the cytosol. L-Glutamate:tRNA(Glu) ligase (AMP-forming) (EC 6.1.1.17, 6.1.1.24), encoded by 1590_._345_._peg_._2745.
- 2 H+ + Cobalt-precorrin 8 <-> Cobyrinate in the cytosol. precorrin-8X methylmutase (EC 5.4.1.2, 5.4.99.60), encoded by 1590_._345_._peg_._1527.
- 3 H+ + Precorrin 8 <-> Hydrogenobyrinate in the cytosol. Precorrin 8X 11,12-methylmutase (EC 5.4.1.2, 5.4.99.61), encoded by 1590_._345_._peg_._1527.
- Protoporphyrin + Fe2+ <-> Heme + 2 H+ in the cytosol. protoheme ferro-lyase (protoporphyrin-forming) (EC 4.99.1.1), encoded by 1590_._345_._peg_._1033.
- 6 H2O + 2 Protoporphyrin -> 3 O2 + 2 ProtoporphyrinogenIX in the cytosol. Protoporphyrinogen-IX:oxygen oxidoreductase (EC 1.3.3.4), no gene assigned.
- 2 H2O + 2 CO2 + ProtoporphyrinogenIX -> O2 + 2 H+ + CoproporphyrinogenIII in the cytosol. Coproporphyrinogen:oxygen oxidoreductase(decarboxylating) (EC 1.3.3.3), no gene assigned.
- 4 CO2 + CoproporphyrinogenIII -> 4 H+ + UroporphyrinogenIII in the cytosol. Uroporphyrinogen-III carboxy-lyase (EC 4.1.1.37), no gene assigned.
- 2 S-Adenosyl-L-methionine + UroporphyrinogenIII -> 2 S-Adenosyl-homocysteine + H+ + Precorrin 2 in the cytosol. S-Adenosyl-L-methionine:uroporphyrin-III C-methyltransferase (EC 2.1.1.107), no gene assigned.
- NAD + Precorrin 2 -> NADH + 2 H+ + Sirohydrochlorin in the cytosol. S-Adenosyl-L-methionine:uroporphyrin-III C-methyltransferase (EC 1.3.1.76), no gene assigned.
- Sirohydrochlorin + Fe2+ -> 2 H+ + Siroheme in the cytosol. S-Adenosyl-L-methionine:uroporphyrin-III C-methyltransferase (EC 4.99.1.4), no gene assigned.
- Nicotinate ribonucleotide + Dimethylbenzimidazole -> H+ + Niacin + alpha-Ribazole 5'-phosphate in the cytosol. Nicotinate-nucleotide:dimethylbenzimidazole phospho-D-ribosyltransferase (EC 2.4.2.21), no gene assigned.
- H2O + alpha-Ribazole 5'-phosphate -> Phosphate + alpha-Ribazole in the cytosol. alpha-ribazole 5-phosphate phosphatase (EC 3.1.3.73), no gene assigned.
- alpha-Ribazole + Adenosylcobinamide-GDP -> H+ + GMP + Calomide in the cytosol. Adenosylcobalamin 5'-phosphate synthase (EC 2.7.8.26), no gene assigned.
- ATP + H+ + Cobinamide -> Triphosphate + Adenosyl cobinamide in the cytosol. ATP:cobinamide Cobeta-adenosyltransferase (EC 2.5.1.17), no gene assigned.
- ATP + Adenosyl cobinamide <-> ADP + H+ + Adenosyl cobinamide phosphate in the cytosol. Adenosyl cobinamide kinase (EC 2.7.1.156), encoded by 1590_._345_._peg_._859.
- GTP + Adenosyl cobinamide <-> GDP + H+ + Adenosyl cobinamide phosphate in the cytosol. rxn04413 (EC 2.7.1.156), encoded by 1590_._345_._peg_._859.
- GTP + Adenosyl cobinamide phosphate -> PPi + H+ + Adenosylcobinamide-GDP in the cytosol. Adenosyl cobinamide phosphate guanyltransferase (EC 2.7.7.62), no gene assigned.